Ascorbate and aldarate metabolism in Propionibacterium acnes C1
Subsystem of Path2Models BMID000000142793, a genome-scale metabolic model of Propionibacterium acnes C1. It holds 5 reactions and 7 genes.
The model assigns no subsystems; reactions are grouped by the KEGG pathway of their KEGG reaction, so a group may be only a fragment of its pathway. Arrows are two-way because the pipeline did not curate directions.

reaction | equation | compartment | EC | gene rule | PMID
MNXR4588_i: L-ribulose-5-phosphate 4-epimerase | D-xylulose 5-phosphate(2-) <=> L-ribulose 5-phosphate(2-) | intracellular | 5.1.3.4 | PAC1_04670 or PAC1_11865 | -
MNXR5347_i: L-ribulose-5-phosphate 3-epimerase | L-xylulose 5-phosphate(2-) <=> L-ribulose 5-phosphate(2-) | intracellular | 5.-.-.-, 5.1.3.1, 5.1.3.22 | PAC1_04665 | -
MNXR24865_i: UDP-glucose:NAD+ 6-oxidoreductase | H2O + UDP-D-glucose(2-) + 2 NAD(+) <=> 3 H(+) + 2 NADH(2-) + UDP-alpha-D-glucuronate(3-) | intracellular | 1.1.1.22 | PAC1_03075 | -
MNXR60472_i: R07671 | ascorbate + Protein N(pi)-phospho-L-histidine <=> Protein histidine + L-ascorbate-6-phosphate | intracellular | 2.7.1.69 | PAC1_02265 or PAC1_02270 | -
MNXR3177_i: 3-dehydro-L-gulonate-6-phosphate carboxy-lyase | H(+) + 3-dehydro-L-gulonate 6-phosphate <=> L-xylulose 5-phosphate(2-) + CO(2) | intracellular | 4.1.1.85 | PAC1_04660 | -

Genes: PAC1_04670, PAC1_11865, PAC1_03075, PAC1_02265, PAC1_02270, PAC1_04660, PAC1_04665